Tryptophan metabolism in Bacteroides finegoldii DSM 17565
Subsystem of AGORA2 Bacteroides finegoldii DSM 17565, a genome-scale metabolic model of Bacteroides finegoldii DSM 17565, version 2.01. It holds 9 reactions and 12 genes.

1. anthranilate synthase, EC 4.1.3.27
   chorismate + L-glutamine => anthranilate + L-glutamate + H+ + Pyruvate  (cytosol)
   Genes: 483215.6.1714_2.peg or 483215.6.1715_1.peg
   MetaNetX MNXR32743

2. anthranilate phosphoribosyltransferase, EC 2.4.2.18
   anthranilate + 5-Phospho-alpha-D-ribose 1-diphosphate => Diphosphate + N-(5-Phospho-D-ribosyl)anthranilate  (cytosol)
   Genes: 483215.6.1713_5.peg
   MetaNetX MNXR68365

3. phosphoribosylanthranilate isomerase, EC 5.3.1.24
   N-(5-Phospho-D-ribosyl)anthranilate <=> 1-(2-Carboxyphenylamino)-1-deoxy-D-ribulose 5-phosphate  (cytosol)
   Genes: 483215.6.1711_6.peg
   MetaNetX MNXR4422

4. indole-3-glycerol-phosphate synthase, EC 4.1.1.48
   1-(2-Carboxyphenylamino)-1-deoxy-D-ribulose 5-phosphate + H+ => C-(3-Indolyl)-glycerol 3-phosphate + CO2 + H2O  (cytosol)
   Genes: 483215.6.1712_9.peg
   MetaNetX MNXR3091

5. tryptophan synthase (indoleglycerol phosphate), EC 4.2.1.20
   C-(3-Indolyl)-glycerol 3-phosphate + L-serine => Glyceraldehyde 3-phosphate + H2O + L-tryptophan  (cytosol)
   Genes: 483215.6.1710_10.peg or 483215.6.1716_11.peg
   MetaNetX MNXR7565

6. tryptophan transaminase, EC 2.6.1.27
   2-Oxoglutarate + L-tryptophan <=> L-glutamate + Indolepyruvate  (cytosol)
   Genes: 483215.6.peg.2502

7. tryptophan synthase (indoleglycerol phosphate), EC 4.1.2.8, 4.2.1.20
   C-(3-Indolyl)-glycerol 3-phosphate => Glyceraldehyde 3-phosphate + Indole  (cytosol)
   Genes: 483215.6.peg.1710 and 483215.6.peg.1716

8. tryptophan synthase (indole), EC 4.2.1.122, 4.2.1.20
   Indole + L-serine => H2O + L-tryptophan  (cytosol)
   Genes: 483215.6.peg.1710 and 483215.6.peg.1716

9. anthranilate synthase 2, EC 4.1.3.27
   chorismate + Ammonium => anthranilate + H2O + H+ + Pyruvate  (cytosol)
   Genes: 483215.6.peg.1714 and 483215.6.peg.1715
   MetaNetX MNXR81688